# Cardiolipin Biosynthesis CL(i-14:0/i-13:0/i-14:0/i-14:0) (SMP0062121, PW063073)

Organism: Homo sapiens
Category: Disease

## Description
Cardiolipin (CL) is an important component of the inner mitochondrial membrane where it constitutes about 20% of the total lipid composition. It is essential for the optimal function of numerous enzymes that are involved in mitochondrial energy metabolism. (Wikipedia) Cardiolipin biosynthesis occurs mainly in the mitochondria, but there also exists an alternative synthesis route for CDP-diacylglycerol that takes place in the endoplasmic reticulum. This second route may supplement this pathway. All membrane-localized enzymes are coloured dark green in the image. First, dihydroxyacetone phosphate (or glycerone phosphate) from glycolysis is used by the cytosolic enzyme glycerol-3-phosphate dehydrogenase [NAD(+)] to synthesize sn-glycerol 3-phosphate. Second, the mitochondrial outer membrane enzyme glycerol-3-phosphate acyltransferase esterifies an acyl-group to the sn-1 position of sn-glycerol 3-phosphate to form 1-acyl-sn-glycerol 3-phosphate (lysophosphatidic acid or LPA). Third, the enzyme 1-acyl-sn-glycerol-3-phosphate acyltransferase converts LPA into phosphatidic acid (PA or 1,2-diacyl-sn-glycerol 3-phosphate) by esterifying an acyl-group to the sn-2 position of the glycerol backbone. PA is then transferred to the inner mitochondrial membrane to continue cardiolipin synthesis. Fourth, magnesium-dependent phosphatidate cytidylyltransferase catalyzes the conversion of PA into CDP-diacylglycerol. Fifth, CDP-diacylglycerol--glycerol-3-phosphate 3-phosphatidyltransferase synthesizes phosphatidylglycerophosphate (PGP). Sixth, phosphatidylglycerophosphatase and protein-tyrosine phosphatase dephosphorylates PGP to form phosphatidylglycerol (PG). Last, cardiolipin synthase catalyzes the synthesis of cardiolipin by transferring a phosphatidyl group from a second CDP-diacylglycerol to PG. It requires a divalent metal cation cofactor. Newly synthesized cardiolipins undergo remodeling, a process carried out by the enzyme tafazzin. A mutated tafazzin gene disrupts this post-synthetic remodeling and causes Barth syndrome (BTHS), an X-linked human disease (PMID: 16973164). BTHS patients seem to lack acyl specificity and consequently, many potential cardiolipin species can exist (PMID: 16226238).

## Reactions
1. NADH + Dihydroxyacetone phosphate + Hydrogen Ion => NAD + Glycerol 3-phosphate; enzyme: Glycerol-3-phosphate dehydrogenase [NAD(+)], cytoplasmic (GPD1)
2. Isotetradecanoyl-CoA + Glycerol 3-phosphate => Coenzyme A + LPA(i-14:0/0:0); enzyme: Glycerol-3-phosphate acyltransferase 1, mitochondrial (GPAM)
3. LPA(i-14:0/0:0) + Isotridecanoyl-CoA => PA(i-14:0/i-13:0) + Coenzyme A; enzyme: 1-acyl-sn-glycerol-3-phosphate acyltransferase epsilon (AGPAT5)
4. PA(i-14:0/i-13:0) + Cytidine triphosphate => CDP-DG(i-14:0/i-13:0) + Pyrophosphate; enzyme: Phosphatidate cytidylyltransferase 2 (CDS2); EC 2.7.7.41
5. CDP-DG(i-14:0/i-13:0) + Glycerol 3-phosphate => Cytidine monophosphate + PGP(i-14:0/i-13:0); enzyme: CDP-diacylglycerol--glycerol-3-phosphate 3-phosphatidyltransferase, mitochondrial (PGS1); EC 2.7.8.5
6. Water + PGP(i-14:0/i-13:0) => PG(i-14:0/i-13:0) + Phosphate; enzyme: Phosphatidylglycerophosphatase and protein-tyrosine phosphatase 1 (PTPMT1)
7. CDP-DG(i-14:0/i-14:0) + PG(i-14:0/i-13:0) => Cytidine monophosphate + CL(i-14:0/i-13:0/i-14:0/i-14:0); enzyme: Cardiolipin synthase (CRLS1)

## Linked pathways
Glycolysis via Dihydroxyacetone phosphate

## Proteins
Phosphatidate cytidylyltransferase 2 (CDS2, O95674); Cardiolipin synthase (CRLS1, Q9UJA2); CDP-diacylglycerol--glycerol-3-phosphate 3-phosphatidyltransferase, mitochondrial (PGS1, Q32NB8); Glycerol-3-phosphate acyltransferase 1, mitochondrial (GPAM, Q9HCL2); Glycerol-3-phosphate dehydrogenase [NAD(+)], cytoplasmic (GPD1, P21695); Phosphatidylglycerophosphatase and protein-tyrosine phosphatase 1 (PTPMT1, Q8WUK0); 1-acyl-sn-glycerol-3-phosphate acyltransferase epsilon (AGPAT5, Q9NUQ2)

## Metabolites
CDP-DG(i-14:0/i-13:0); CDP-DG(i-14:0/i-14:0); CL(i-14:0/i-13:0/i-14:0/i-14:0); Coenzyme A; Cytidine monophosphate; Cytidine triphosphate; Dihydroxyacetone phosphate; Glycerol 3-phosphate; Hydrogen Ion; Isotetradecanoyl-CoA; Isotridecanoyl-CoA; LPA(i-14:0/0:0); NAD; NADH; PA(i-14:0/i-13:0); PG(i-14:0/i-13:0); PGP(i-14:0/i-13:0); Phosphate; Pyrophosphate; Water

## References
PMID 16678169, PMID 21173190, PMID 22409430, PMID 18238778, PMID 16460752, PMID 24549054, PMID 7772607, PMID 14702039, PMID 17974005